One subsystem of Path2Models BMID000000141059, a genome-scale metabolic model of Streptococcus agalactiae serotype III (strain NEM316): 6 reactions and 10 genes.
The model assigns no subsystems; reactions are grouped by the KEGG pathway of their KEGG reaction, so a group may be only a fragment of its pathway. Arrows are two-way because the pipeline did not curate directions.

1. L-ribulose-5-phosphate 4-epimerase, EC 5.1.3.4
   D-xylulose 5-phosphate(2-) <=> L-ribulose 5-phosphate(2-)  (intracellular)
   Genes: gbs1851

2. L-ribulose-5-phosphate 3-epimerase, EC 5.-.-.-, 5.1.3.1, 5.1.3.22
   L-xylulose 5-phosphate(2-) <=> L-ribulose 5-phosphate(2-)  (intracellular)
   Genes: gbs1852

3. R07671, EC 2.7.1.69
   ascorbate + Protein N(pi)-phospho-L-histidine <=> Protein histidine + L-ascorbate-6-phosphate  (intracellular)
   Genes: gbs0192 or gbs0193 or gbs1854 or gbs1855 or gbs1856

4. R07677, EC 3.1.1.-
   H2O + L-ascorbate-6-phosphate <=> H(+) + 3-dehydro-L-gulonate 6-phosphate  (intracellular)
   Genes: gbs1841

5. 3-dehydro-L-gulonate-6-phosphate carboxy-lyase, EC 4.1.1.85
   H(+) + 3-dehydro-L-gulonate 6-phosphate <=> L-xylulose 5-phosphate(2-) + CO(2)  (intracellular)
   Genes: gbs1853

6. ATP:3-dehydro-L-gulonate 6-phosphotransferase, EC 2.7.1.53
   H(+) + 3-dehydro-L-gulonate 6-phosphate + ADP <=> ATP + 3-dehydro-L-gulonate  (intracellular)
   Genes: gbs1844

Subsystem: Ascorbate and aldarate metabolism